Lipoic acid metabolism - Labrenzia sp. PHM005
KEGG pathway labp00785
Organism: Labrenzia sp. PHM005 (Prokaryotes > Bacteria > Alphaproteobacteria > Labrenzia)
Projected from a reference pathway through KEGG orthologs, so not all of it need apply to this organism.
Class: Metabolism > Metabolism of cofactors and vitamins

Pyruvate oxidation, pyruvate => acetyl-CoA (module M00307, complete in this genome):
1. Pyruvate + Thiamin diphosphate => 2-(alpha-Hydroxyethyl)thiamine diphosphate. Pyruvate + Thiamin diphosphate <=> 2-(alpha-Hydroxyethyl)thiamine diphosphate + CO2 (R00014, EC 1.2.4.1). Catalysed by pyruvate dehydrogenase E1 component subunit alpha: pdhA (FJ695_18990); pyruvate dehydrogenase E1 component subunit beta: FJ695_18985; pyruvate dehydrogenase E1 component: FJ695_14100.
2. 2-(alpha-Hydroxyethyl)thiamine diphosphate + Enzyme N6-(lipoyl)lysine <=> [Dihydrolipoyllysine-residue acetyltransferase] S-acetyldihydrolipoyllysine + Thiamin diphosphate (R03270, EC 1.2.4.1). Catalysed by pyruvate dehydrogenase E1 component subunit alpha: pdhA; pyruvate dehydrogenase E1 component subunit beta: FJ695_18985; pyruvate dehydrogenase E1 component: FJ695_14100.
3. [Dihydrolipoyllysine-residue acetyltransferase] S-acetyldihydrolipoyllysine => Acetyl-CoA + Enzyme N6-(dihydrolipoyl)lysine. Acetyl-CoA + Enzyme N6-(dihydrolipoyl)lysine <=> CoA + [Dihydrolipoyllysine-residue acetyltransferase] S-acetyldihydrolipoyllysine (R02569, EC 2.3.1.12). Catalysed by pyruvate dehydrogenase E2 component (dihydrolipoyllysine-residue acetyltransferase): FJ695_18980.
- Alternative to steps 1-3: Pyruvate => Acetyl-CoA. Pyruvate + CoA + NAD+ <=> Acetyl-CoA + CO2 + NADH + H+ (R00209, EC 1.2.1.104). Catalysed by pyruvate dehydrogenase E1 component subunit alpha: pdhA; pyruvate dehydrogenase E1 component subunit beta: FJ695_18985; pyruvate dehydrogenase E1 component: FJ695_14100; dihydrolipoyl dehydrogenase: FJ695_01715, lpdA (FJ695_10150), lpdA (FJ695_10450), lpdA (FJ695_18975); pyruvate dehydrogenase E2 component (dihydrolipoyllysine-residue acetyltransferase): FJ695_18980.
4. Enzyme N6-(dihydrolipoyl)lysine <=> Enzyme N6-(lipoyl)lysine. Enzyme N6-(dihydrolipoyl)lysine + NAD+ <=> Enzyme N6-(lipoyl)lysine + NADH + H+ (R07618, EC 1.8.1.4). Catalysed by dihydrolipoyl dehydrogenase: FJ695_01715, lpdA.

Lipoic acid biosynthesis, plants and bacteria, octanoyl-ACP => dihydrolipoyl-E2/H (module M00881, complete in this genome):
1. Octanoyl-[acp] => [Lipoyl-carrier protein E2]-N6-octanoyl-L-lysine. Octanoyl-[acp] + Lipoyl-carrier protein E2 <=> [Lipoyl-carrier protein E2]-N6-octanoyl-L-lysine + Acyl-carrier protein (R12427, EC 2.3.1.181). Catalysed by lipoyl(octanoyl) transferase: lipB (FJ695_15320).
2. [Lipoyl-carrier protein E2]-N6-octanoyl-L-lysine => Enzyme N6-(dihydrolipoyl)lysine. [Lipoyl-carrier protein E2]-N6-octanoyl-L-lysine + [Fe-S] cluster scaffold protein carrying a [4Fe-4S]2+ cluster + 2 S-Adenosyl-L-methionine + 2 Reduced [2Fe-2S] ferredoxin + 8 H+ <=> Enzyme N6-(dihydrolipoyl)lysine + [Fe-S] cluster scaffold protein + 2 Hydrogen sulfide + 4 Fe2+ + 2 L-Methionine + 2 5'-Deoxyadenosine + 2 Oxidized [2Fe-2S] ferredoxin (R12423, EC 2.8.1.8). Catalysed by lipoyl synthase: lipA (FJ695_18950).
3. From the substrate of step 1: Octanoyl-[acp] => [Glycine cleavage system H]-N6-octanoyl-L-lysine. Octanoyl-[acp] + Glycine cleavage system H <=> [Glycine cleavage system H]-N6-octanoyl-L-lysine + Acyl-carrier protein (R12428, EC 2.3.1.181). Catalysed by lipoyl(octanoyl) transferase: lipB.
4. [Glycine cleavage system H]-N6-octanoyl-L-lysine => Dihydrolipoylprotein. [Glycine cleavage system H]-N6-octanoyl-L-lysine + [Fe-S] cluster scaffold protein carrying a [4Fe-4S]2+ cluster + 2 S-Adenosyl-L-methionine + 2 Reduced [2Fe-2S] ferredoxin + 8 H+ <=> Dihydrolipoylprotein + [Fe-S] cluster scaffold protein + 2 Hydrogen sulfide + 4 Fe2+ + 2 L-Methionine + 2 5'-Deoxyadenosine + 2 Oxidized [2Fe-2S] ferredoxin (R12424, EC 2.8.1.8). Catalysed by lipoyl synthase: lipA.

Glycine cleavage system (module M00621, complete in this genome):
1. Glycine + Lipoylprotein <=> [Protein]-S8-aminomethyldihydrolipoyllysine + CO2 (R03425, EC 1.4.4.2). Catalysed by glycine cleavage system P protein (glycine dehydrogenase): gcvP (FJ695_10425).
2. [Protein]-S8-aminomethyldihydrolipoyllysine + Tetrahydrofolate <=> Dihydrolipoylprotein + 5,10-Methylenetetrahydrofolate + Ammonia (R04125, EC 2.1.2.10). Catalysed by glycine cleavage system T protein (aminomethyltransferase): gcvT (FJ695_26425), gcvT (FJ695_10435).
3. Dihydrolipoylprotein <=> Lipoylprotein. Dihydrolipoylprotein + NAD+ <=> Lipoylprotein + NADH + H+ (R03815, EC 1.8.1.4). Catalysed by dihydrolipoyl dehydrogenase: FJ695_01715, lpdA.
4. From the substrate of step 2: Glycine + Tetrahydrofolate => Ammonia + 5,10-Methylenetetrahydrofolate. Glycine + Tetrahydrofolate + NAD+ <=> 5,10-Methylenetetrahydrofolate + Ammonia + CO2 + NADH + H+ (R01221, EC 1.4.1.27). Catalysed by glycine cleavage system P protein (glycine dehydrogenase): gcvP; dihydrolipoyl dehydrogenase: FJ695_01715, lpdA; glycine cleavage system T protein (aminomethyltransferase): gcvT; glycine cleavage system H protein: gcvH (FJ695_26420), gcvH (FJ695_10430).

Further reactions:
- Links Enzyme N6-(dihydrolipoyl)lysine + 2-Methylpropanoyl-CoA and [Dihydrolipoyllysine-residue (2-methylpropanoyl)transferase] S-(2-methylpropanoyl)dihydrolipoyllysine. 2-Methylpropanoyl-CoA + Enzyme N6-(dihydrolipoyl)lysine <=> CoA + [Dihydrolipoyllysine-residue (2-methylpropanoyl)transferase] S-(2-methylpropanoyl)dihydrolipoyllysine (R02662, EC 2.3.1.168). Catalysed by 2-oxoisovalerate dehydrogenase E2 component (dihydrolipoyl transacylase): FJ695_10145.
- Links Enzyme N6-(dihydrolipoyl)lysine + (S)-2-Methylbutanoyl-CoA and [Dihydrolipoyllysine-residue (2-methylpropanoyl)transferase] S-(2-methylbutanoyl)dihydrolipoyllysine. (S)-2-Methylbutanoyl-CoA + Enzyme N6-(dihydrolipoyl)lysine <=> CoA + [Dihydrolipoyllysine-residue (2-methylpropanoyl)transferase] S-(2-methylbutanoyl)dihydrolipoyllysine (R03174, EC 2.3.1.168). Catalysed by 2-oxoisovalerate dehydrogenase E2 component (dihydrolipoyl transacylase): FJ695_10145.
- Links Enzyme N6-(dihydrolipoyl)lysine + 3-Methylbutanoyl-CoA and [Dihydrolipoyllysine-residue (2-methylpropanoyl)transferase] S-(3-methylbutanoyl)dihydrolipoyllysine. 3-Methylbutanoyl-CoA + Enzyme N6-(dihydrolipoyl)lysine <=> CoA + [Dihydrolipoyllysine-residue (2-methylpropanoyl)transferase] S-(3-methylbutanoyl)dihydrolipoyllysine (R04097, EC 2.3.1.168). Catalysed by 2-oxoisovalerate dehydrogenase E2 component (dihydrolipoyl transacylase): FJ695_10145.
- 2-Oxoglutarate + Thiamin diphosphate => 3-Carboxy-1-hydroxypropyl-ThPP. 2-Oxoglutarate + Thiamin diphosphate <=> 3-Carboxy-1-hydroxypropyl-ThPP + CO2 (R00621, EC 1.2.4.2). Catalysed by 2-oxoglutarate dehydrogenase E1 component: FJ695_01735.
- 3-Carboxy-1-hydroxypropyl-ThPP + Enzyme N6-(lipoyl)lysine <=> [Dihydrolipoyllysine-residue succinyltransferase] S-succinyldihydrolipoyllysine + Thiamin diphosphate (R03316, EC 1.2.4.2). Catalysed by 2-oxoglutarate dehydrogenase E1 component: FJ695_01735.
- Links Thiamin diphosphate + 3-Methyl-2-oxobutanoic acid and 2-Methyl-1-hydroxypropyl-ThPP. 3-Methyl-2-oxobutanoic acid + Thiamin diphosphate <=> 2-Methyl-1-hydroxypropyl-ThPP + CO2 (R07599, EC 1.2.4.4). Catalysed by 2-oxoisovalerate dehydrogenase E1 component subunit alpha: FJ695_10135; 2-oxoisovalerate dehydrogenase E1 component subunit beta: FJ695_10140.
- Links 2-Methyl-1-hydroxypropyl-ThPP + Enzyme N6-(lipoyl)lysine and Thiamin diphosphate + [Dihydrolipoyllysine-residue (2-methylpropanoyl)transferase] S-(2-methylpropanoyl)dihydrolipoyllysine. 2-Methyl-1-hydroxypropyl-ThPP + Enzyme N6-(lipoyl)lysine <=> [Dihydrolipoyllysine-residue (2-methylpropanoyl)transferase] S-(2-methylpropanoyl)dihydrolipoyllysine + Thiamin diphosphate (R07600, EC 1.2.4.4). Catalysed by 2-oxoisovalerate dehydrogenase E1 component subunit alpha: FJ695_10135; 2-oxoisovalerate dehydrogenase E1 component subunit beta: FJ695_10140.
- Links Thiamin diphosphate + 4-Methyl-2-oxopentanoate and 3-Methyl-1-hydroxybutyl-ThPP. 4-Methyl-2-oxopentanoate + Thiamin diphosphate <=> 3-Methyl-1-hydroxybutyl-ThPP + CO2 (R07601, EC 1.2.4.4). Catalysed by 2-oxoisovalerate dehydrogenase E1 component subunit alpha: FJ695_10135; 2-oxoisovalerate dehydrogenase E1 component subunit beta: FJ695_10140.
- Links 3-Methyl-1-hydroxybutyl-ThPP + Enzyme N6-(lipoyl)lysine and Thiamin diphosphate + [Dihydrolipoyllysine-residue (2-methylpropanoyl)transferase] S-(3-methylbutanoyl)dihydrolipoyllysine. 3-Methyl-1-hydroxybutyl-ThPP + Enzyme N6-(lipoyl)lysine <=> [Dihydrolipoyllysine-residue (2-methylpropanoyl)transferase] S-(3-methylbutanoyl)dihydrolipoyllysine + Thiamin diphosphate (R07602, EC 1.2.4.4). Catalysed by 2-oxoisovalerate dehydrogenase E1 component subunit alpha: FJ695_10135; 2-oxoisovalerate dehydrogenase E1 component subunit beta: FJ695_10140.
- Links Thiamin diphosphate + (S)-3-Methyl-2-oxopentanoic acid and 2-Methyl-1-hydroxybutyl-ThPP. (S)-3-Methyl-2-oxopentanoic acid + Thiamin diphosphate <=> 2-Methyl-1-hydroxybutyl-ThPP + CO2 (R07603, EC 1.2.4.4). Catalysed by 2-oxoisovalerate dehydrogenase E1 component subunit alpha: FJ695_10135; 2-oxoisovalerate dehydrogenase E1 component subunit beta: FJ695_10140.
- Links 2-Methyl-1-hydroxybutyl-ThPP + Enzyme N6-(lipoyl)lysine and Thiamin diphosphate + [Dihydrolipoyllysine-residue (2-methylpropanoyl)transferase] S-(2-methylbutanoyl)dihydrolipoyllysine. 2-Methyl-1-hydroxybutyl-ThPP + Enzyme N6-(lipoyl)lysine <=> [Dihydrolipoyllysine-residue (2-methylpropanoyl)transferase] S-(2-methylbutanoyl)dihydrolipoyllysine + Thiamin diphosphate (R07604, EC 1.2.4.4). Catalysed by 2-oxoisovalerate dehydrogenase E1 component subunit alpha: FJ695_10135; 2-oxoisovalerate dehydrogenase E1 component subunit beta: FJ695_10140.
- [Dihydrolipoyllysine-residue succinyltransferase] S-glutaryldihydrolipoyllysine => Enzyme N6-(dihydrolipoyl)lysine + Glutaryl-CoA. Glutaryl-CoA + Enzyme N6-(dihydrolipoyl)lysine <=> CoA + [Dihydrolipoyllysine-residue succinyltransferase] S-glutaryldihydrolipoyllysine (R02571, EC 2.3.1.61). Catalysed by 2-oxoglutarate dehydrogenase E2 component (dihydrolipoamide succinyltransferase): odhB (FJ695_01730).
- [Dihydrolipoyllysine-residue succinyltransferase] S-succinyldihydrolipoyllysine => Succinyl-CoA + Enzyme N6-(dihydrolipoyl)lysine. Succinyl-CoA + Enzyme N6-(dihydrolipoyl)lysine <=> CoA + [Dihydrolipoyllysine-residue succinyltransferase] S-succinyldihydrolipoyllysine (R02570, EC 2.3.1.61). Catalysed by 2-oxoglutarate dehydrogenase E2 component (dihydrolipoamide succinyltransferase): odhB.

Modules complete in this genome:
- Glycine cleavage system (M00621)
- Pyruvate oxidation, pyruvate => acetyl-CoA (M00307)
- Lipoic acid biosynthesis, plants and bacteria, octanoyl-ACP => dihydrolipoyl-E2/H (M00881)
